# Cardiolipin Biosynthesis CL(20:2(11Z,14Z)/18:0/16:1(9Z)/22:6(4Z,7Z,10Z,13Z,16Z,19Z)) (SMP0693876)

Organism: Rattus norvegicus
Category: Metabolite Pathway / Metabolic
Propagated by homology from SMP023

## Description
Cardiolipin (CL) is an important component of the inner mitochondrial membrane where it constitutes about 20% of the total lipid composition. It is essential for the optimal function of numerous enzymes that are involved in mitochondrial energy metabolism (Wikipedia). Cardiolipin biosynthesis occurs mainly in the mitochondria, but there also exists an alternative synthesis route for CDP-diacylglycerol that takes place in the endoplasmic reticulum. This second route may supplement this pathway. All membrane-localized enzymes are coloured dark green in the image. First, dihydroxyacetone phosphate (or glycerone phosphate) from glycolysis is used by the cytosolic enzyme glycerol-3-phosphate dehydrogenase [NAD(+)] to synthesize sn-glycerol 3-phosphate. Second, the mitochondrial outer membrane enzyme glycerol-3-phosphate acyltransferase esterifies an acyl-group to the sn-1 position of sn-glycerol 3-phosphate to form 1-acyl-sn-glycerol 3-phosphate (lysophosphatidic acid or LPA). Third, the enzyme 1-acyl-sn-glycerol-3-phosphate acyltransferase converts LPA into phosphatidic acid (PA or 1,2-diacyl-sn-glycerol 3-phosphate) by esterifying an acyl-group to the sn-2 position of the glycerol backbone. PA is then transferred to the inner mitochondrial membrane to continue cardiolipin synthesis. Fourth, magnesium-dependent phosphatidate cytidylyltransferase catalyzes the conversion of PA into CDP-diacylglycerol. Fifth, CDP-diacylglycerol--glycerol-3-phosphate 3-phosphatidyltransferase synthesizes phosphatidylglycerophosphate (PGP). Sixth, phosphatidylglycerophosphatase and protein-tyrosine phosphatase dephosphorylates PGP to form phosphatidylglycerol (PG). Last, cardiolipin synthase catalyzes the synthesis of cardiolipin by transferring a phosphatidyl group from a second CDP-diacylglycerol to PG. It requires a divalent metal cation cofactor.

## References
PMID 15057822, PMID 22673903, PMID 15489334, PMID 15632090